Cardiolipin Biosynthesis CL(i-12:0/a-15:0/i-15:0/a-13:0) (SMP0049930, PW050838)

Organism: Homo sapiens
Category: Disease

Summary
Cardiolipin (CL) is an important component of the inner mitochondrial membrane where it constitutes about 20% of the total lipid composition. It is essential for the optimal function of numerous enzymes that are involved in mitochondrial energy metabolism. (Wikipedia) Cardiolipin biosynthesis occurs mainly in the mitochondria, but there also exists an alternative synthesis route for CDP-diacylglycerol that takes place in the endoplasmic reticulum. This second route may supplement this pathway. All membrane-localized enzymes are coloured dark green in the image. First, dihydroxyacetone phosphate (or glycerone phosphate) from glycolysis is used by the cytosolic enzyme glycerol-3-phosphate dehydrogenase [NAD(+)] to synthesize sn-glycerol 3-phosphate. Second, the mitochondrial outer membrane enzyme glycerol-3-phosphate acyltransferase esterifies an acyl-group to the sn-1 position of sn-glycerol 3-phosphate to form 1-acyl-sn-glycerol 3-phosphate (lysophosphatidic acid or LPA). Third, the enzyme 1-acyl-sn-glycerol-3-phosphate acyltransferase converts LPA into phosphatidic acid (PA or 1,2-diacyl-sn-glycerol 3-phosphate) by esterifying an acyl-group to the sn-2 position of the glycerol backbone. PA is then transferred to the inner mitochondrial membrane to continue cardiolipin synthesis. Fourth, magnesium-dependent phosphatidate cytidylyltransferase catalyzes the conversion of PA into CDP-diacylglycerol. Fifth, CDP-diacylglycerol--glycerol-3-phosphate 3-phosphatidyltransferase synthesizes phosphatidylglycerophosphate (PGP). Sixth, phosphatidylglycerophosphatase and protein-tyrosine phosphatase dephosphorylates PGP to form phosphatidylglycerol (PG). Last, cardiolipin synthase catalyzes the synthesis of cardiolipin by transferring a phosphatidyl group from a second CDP-diacylglycerol to PG. It requires a divalent metal cation cofactor. Newly synthesized cardiolipins undergo remodeling, a process carried out by the enzyme tafazzin. A mutated tafazzin gene disrupts this post-synthetic remodeling and causes Barth syndrome (BTHS), an X-linked human disease (PMID: 16973164). BTHS patients seem to lack acyl specificity and consequently, many potential cardiolipin species can exist (PMID: 16226238).

Reactions
1. NADH + Dihydroxyacetone phosphate + Hydrogen Ion => NAD + Glycerol 3-phosphate; catalyst: Glycerol-3-phosphate dehydrogenase [NAD(+)], cytoplasmic (GPD1)
2. Isododecanoyl-CoA + Glycerol 3-phosphate => Coenzyme A + LPA(i-12:0/0:0); catalyst: Glycerol-3-phosphate acyltransferase 1, mitochondrial (GPAM)
3. LPA(i-12:0/0:0) + Anteisopentadecanoyl-CoA => Coenzyme A + PA(i-12:0/a-15:0); catalyst: 1-acyl-sn-glycerol-3-phosphate acyltransferase epsilon (AGPAT5)
4. Cytidine triphosphate + PA(i-12:0/a-15:0) => CDP-DG(i-12:0/a-15:0) + Pyrophosphate; catalyst: Phosphatidate cytidylyltransferase 2 (CDS2); EC 2.7.7.41
5. CDP-DG(i-12:0/a-15:0) + Glycerol 3-phosphate => Cytidine monophosphate + PGP(i-12:0/a-15:0); catalyst: CDP-diacylglycerol--glycerol-3-phosphate 3-phosphatidyltransferase, mitochondrial (PGS1); EC 2.7.8.5
6. Water + PGP(i-12:0/a-15:0) => PG(i-12:0/a-15:0) + Phosphate; catalyst: Phosphatidylglycerophosphatase and protein-tyrosine phosphatase 1 (PTPMT1)
7. CDP-DG(i-15:0/a-13:0) + PG(i-12:0/a-15:0) => Cytidine monophosphate + CL(i-12:0/a-15:0/i-15:0/a-13:0); catalyst: Cardiolipin synthase (CRLS1)

Linked pathways
Glycolysis via Dihydroxyacetone phosphate

Proteins
Phosphatidate cytidylyltransferase 2 (CDS2, O95674); Cardiolipin synthase (CRLS1, Q9UJA2); CDP-diacylglycerol--glycerol-3-phosphate 3-phosphatidyltransferase, mitochondrial (PGS1, Q32NB8); Glycerol-3-phosphate acyltransferase 1, mitochondrial (GPAM, Q9HCL2); Glycerol-3-phosphate dehydrogenase [NAD(+)], cytoplasmic (GPD1, P21695); Phosphatidylglycerophosphatase and protein-tyrosine phosphatase 1 (PTPMT1, Q8WUK0); 1-acyl-sn-glycerol-3-phosphate acyltransferase epsilon (AGPAT5, Q9NUQ2)

Metabolites
Anteisopentadecanoyl-CoA; CDP-DG(i-12:0/a-15:0); CDP-DG(i-15:0/a-13:0); CL(i-12:0/a-15:0/i-15:0/a-13:0); Coenzyme A; Cytidine monophosphate; Cytidine triphosphate; Dihydroxyacetone phosphate; Glycerol 3-phosphate; Hydrogen Ion; Isododecanoyl-CoA; LPA(i-12:0/0:0); NAD; NADH; PA(i-12:0/a-15:0); PG(i-12:0/a-15:0); PGP(i-12:0/a-15:0); Phosphate; Pyrophosphate; Water

References
PMID 16678169, PMID 21173190, PMID 22409430, PMID 18238778, PMID 16460752, PMID 24549054, PMID 7772607, PMID 14702039, PMID 17974005